One subsystem of Lactobacillus plantarum strain XJ25 (Tjmoutinho/Lactobacillus), a genome-scale metabolic model of Lactiplantibacillus plantarum: 7 reactions and 5 genes.
The model file names no subsystems; reactions are grouped by the subsystem or pathway that their identifiers have in BiGG, VMH, KEGG or MetaCyc, so a group may be only a fragment of its pathway.

- ATP + L-Lysine + UDP-N-acetylmuramoyl-L-alanyl-D-glutamate ⇌ ADP + Phosphate + H+ + UDP-N-acetylmuramoyl-L-alanyl-D-glutamyl-L-lysine in the cytosol. UDP-N-acetylmuramoyl-L-alanyl-D-glutamate:L-lysine gamma-ligase (ADP-forming) (EC 6.3.2.7), encoded by 1590_._290_._peg_._1087.
- H2O + Bactoprenyl diphosphate → Phosphate + 2 H+ + Undecaprenylphosphate in the cytosol. Undecaprenyl-diphosphate phosphohydrolase (EC 3.6.1.27), encoded by 1590_._290_._peg_._2726.
- Undecaprenylphosphate + UDPMurAc(oyl-L-Ala-D-gamma-Glu-L-Lys-D-Ala-D-Ala) ⇌ UMP + MurAc(oyl-L-Ala-D-gamma-Glu-L-Lys-D-Ala-D-Ala)-diphospho- undecaprenol in the cytosol. UDPMurAc(oyl-L-Ala-D-gamma-Glu-L-Lys-D-Ala-D-Ala):undecaprenyl-phosphate phospho-N-acetylmuramoyl-pentapeptide-transferase (EC 2.7.8.13), encoded by 1590_._290_._peg_._2313.
- Undecaprenylphosphate + UDP-N-acetylmuramoyl-L-alanyl-D-glutamyl-6-carboxy-L-lysyl-D-alanyl- D-alanine ⇌ UMP + Undecaprenyl-diphospho-N-acetylmuramoyl-L-alanyl-D-glutamyl-meso-2-6-diaminopimeloyl-D-alanyl-D-alanine in the cytosol. UDP-N-acetylmuramoyl-L-alanyl-gamma-D-glutamyl-meso-2,6-diaminopimeloyl-D-alanyl-D-alanine:undecaprenyl-phosphate phospho-N-acetylmuramoyl-pentapeptide-transferase (EC 2.7.8.13), encoded by 1590_._290_._peg_._2313.
- UDP-N-acetylglucosamine + Undecaprenyl-diphospho-N-acetylmuramoyl-L-alanyl-D-glutamyl-meso-2-6-diaminopimeloyl-D-alanyl-D-alanine ⇌ UDP + Undecaprenyl-diphospho-N-acetylmuramoyl--N-acetylglucosamine-L-ala-D-glu-meso-2-6-diaminopimeloyl-D-ala-D-ala in the cytosol. UDP-N-acetyl-D-glucosamine:undecaprenyl-diphospho-N-acetylmuramoyl-L-alanyl-gamma-D-glutamyl-meso-2,6-diaminopimeloyl-D-alanyl-D-alanine 4-beta-N-acetylglucosaminlytransferase (EC 2.4.1.227), encoded by 1590_._290_._peg_._2311.
- UDP-N-acetylglucosamine + MurAc(oyl-L-Ala-D-gamma-Glu-L-Lys-D-Ala-D-Ala)-diphospho- undecaprenol ⇌ UDP + Undecaprenyl-diphospho-N-acetylmuramoyl-(N-acetylglucosamine)-L-alanyl-gamma-D-glutamyl-L-lysyl-D-alanyl-D-alanine in the cytosol. UDP-N-acetyl-D-glucosamine:N-acetyl-alpha-D-muramyl(oyl-L-Ala-gamma-D-Glu-L-Lys-D-Ala-D-Ala)-diphosphoundecaprenol 4-beta-N-acetylglucosaminlytransferase (EC 2.4.1.227), encoded by 1590_._290_._peg_._2311.
- ATP + NH3 + Undecaprenyl-diphospho-N-acetylmuramoyl-(N-acetylglucosamine)-L-alanyl-gamma-D-glutamyl-L-lysyl-D-alanyl-D-alanine → ADP + Phosphate + H+ + Undecaprenyl-diphospho-N-acetylmuramoyl-(N-acetylglucosamine)-L-alanyl-D-isoglutaminyl-L-lysyl-D-alanyl-D-alanine in the cytosol. Undecaprenyl-diphospho-N-acetylmuramoyl-(N-acetylglucosamine)-L-alanyl-gamma-D-glutamyl-L-lysyl-D-alanyl-D-alanine:ammonia ligase (ADP-forming) (EC 6.3.5.-), encoded by 1590_._290_._peg_._1097.

Genes: 1590_._290_._peg_._2311, 1590_._290_._peg_._2313, 1590_._290_._peg_._1087, 1590_._290_._peg_._1097, 1590_._290_._peg_._2726

Subsystem: Peptidoglycan biosynthesis